One subsystem of blankName (saracardoso/Metabolic_Models), a genome-scale metabolic model of Homo sapiens: 7 reactions and 18 genes.

1. MAR01436, EC 6.2.1.16
   acetoacetate + ATP + CoA -> acetoacetyl-CoA + AMP + PPi  (cytosol)
   Genes: AACS
   Evidence: PMID 4073493
   Rhea 16118, 16117; KEGG R01357; MetaNetX MNXR95136

2. MAR01434, EC 2.3.1.9
   acetoacetyl-CoA + CoA <-> 2 acetyl-CoA  (cytosol)
   Genes: ACAT2
   Evidence: PMID 10064897, 10806397, 1121274, 11330060, 15733928, 1679347, 16927236, 17236799, 1735445, 1979337, 3194209, 6131897, 6378901, 7911016, 8241273
   Rhea 21039, 21036; KEGG R00238; MetaNetX MNXR95194

3. MAR03163, EC 1.3.99.3
   butyryl-CoA + FAD -> crotonyl-CoA + FADH2  (mitochondria)
   Genes: ACAD10 or ACADM or ACADS or ACAD8 or ACAD9 or ACADSB or ACAD11
   Evidence: PMID 13295225, 3597357
   KEGG R01175; MetaNetX MNXR95302 Closed in the default model.

4. MAR07709, EC 4.2.1.55
   (R)-3-hydroxybutanoyl-CoA <-> crotonyl-CoA + H2O  (mitochondria)
   Genes: ECHDC2
   KEGG R03027; MetaNetX MNXR107898, MNXR94890

5. MAR04461, EC 1.1.1.30
   (R)-3-hydroxybutanoate + NAD+ <-> acetoacetate + H+ + NADH  (mitochondria)
   Genes: BDH1 or BDH2
   Evidence: PMID 1639787, 3355176, 3705199, 475768, 719045, 7686368, 8608144, 8679568
   Rhea 20524, 20521; KEGG R01361; MetaNetX MNXR96232

6. MAR04604, EC 2.3.3.10
   acetoacetyl-CoA + acetyl-CoA + H2O -> CoA + H+ + HMG-CoA  (peroxisome)
   Genes: HMGCS1
   Evidence: PMID 11087424, 11108725, 1358203, 7893153
   KEGG R01978; MetaNetX MNXR100660, MNXR107257

7. MAR05351, EC 1.1.1.27
   2-hydroxybutyrate + NAD+ <-> 2-oxobutyrate + H+ + NADH  (cytosol)
   Genes: LDHB or UEVLD or LDHC or LDHAL6A or LDHAL6B
   KEGG R01000; MetaNetX MNXR94796

Genes: ACAT2, AACS, ACAD10, ACADM, ACADS, ACAD8, ACAD9, ACADSB, ACAD11, BDH1, BDH2, HMGCS1, LDHB, UEVLD, LDHC, LDHAL6A, LDHAL6B, ECHDC2

Subsystem: Butanoate metabolism